Sphingolipid metabolism - Escherichia coli O111:H- 11128 (EHEC)
KEGG pathway eoi00600
Organism: Escherichia coli O111:H- 11128 (EHEC) (Prokaryotes > Bacteria > Enterobacteria > Escherichia)
Genes are placed on KEGG's reference pathway by orthology. The organism may not use every step.
Class: Metabolism > Lipid metabolism

Reactions
Digalactosylceramide => Galactosylceramide. Digalactosylceramide + H2O <=> Galactosylceramide + D-Galactose (R04019, EC 3.2.1.22). Catalysed by alpha-galactosidase: melA (ECO111_4989).
Lactosylceramide => Glucosylceramide. Lactosylceramide + H2O <=> Glucosylceramide + D-Galactose (R03355, EC 3.2.1.23). Catalysed by beta-galactosidase: lacZ (ECO111_0380).
alpha-D-Galactosyl-(1->4)-beta-D-galactosyl-(1->4)-beta-D-glucosyl-(1<->1)-ceramide => Lactosylceramide. alpha-D-Galactosyl-(1->4)-beta-D-galactosyl-(1->4)-beta-D-glucosyl-(1<->1)-ceramide + H2O <=> D-Galactose + Lactosylceramide (R03618, EC 3.2.1.22). Catalysed by alpha-galactosidase: melA.
